Transport [c, v] in Saccharomyces cerevisiae S288C
Subsystem of Model Exported from COBRA Toolbox (hongzhonglu/yeast_GEM_multi_omics_analysis), a genome-scale metabolic model of Saccharomyces cerevisiae S288C. It holds 35 reactions and 10 genes.

1. taurcholate via ABC system (r_1028)
   ATP + H2O + taurocholic acid -> ADP + H+ + phosphate + taurocholic acid  (cytoplasm)
   Genes: YBT1 [YLL048C]

2. glutathione transport (r_1168)
   glutathione (s_0750) <-> glutathione (s_0753)  (cytoplasm)
   Genes: YCF1 [YDR135C] or BPT1 [YLL015W]

3. glycogen vacuolar 'transport' via autophagy (r_1174)
   glycogen (s_0773) -> glycogen (s_0774)  (cytoplasm)

4. L-arganine transport (r_1185)
   H+ (s_0802) + L-arginine (s_0965) -> H+ (s_0794) + L-arginine (s_0968)  (cytoplasm)
   Genes: YPQ1 [YOL092W] or VBA2 [YBR293W]

5. L-histidine transport, vacuolar (r_1200)
   H+ (s_0802) + L-histidine (s_1006) -> H+ (s_0794) + L-histidine (s_1009)  (cytoplasm)
   Genes: YPQ1 [YOL092W] or VBA2 [YBR293W] or VBA3 [YCL069W] or VBA1 [YMR088C]

6. L-isoleucine transport (r_1202)
   L-isoleucine (s_1019) <-> L-isoleucine (s_1016)  (cytoplasm)
   Genes: ATG22 [YCL038C]

7. L-leucine transport, vacuoluar (r_1208)
   L-leucine (s_1024) <-> L-leucine (s_1021)  (cytoplasm)
   Genes: ATG22 [YCL038C]

8. L-lysine transport (r_1212)
   H+ (s_0802) + L-lysine (s_1025) -> H+ (s_0794) + L-lysine (s_1028)  (cytoplasm)
   Genes: YPQ1 [YOL092W] or VBA2 [YBR293W] or VBA3 [YCL069W] or VBA1 [YMR088C]

9. L-tyrosine transport (r_1220)
   L-tyrosine (s_1055) <-> L-tyrosine (s_1051)  (cytoplasm)
   Genes: ATG22 [YCL038C]

10. glucose transport, vacuolar (r_1805)
   D-glucose (s_0563) <-> D-glucose (s_0566)  (cytoplasm)
   Genes: VVS1 [YBR241C]

11. H+ diffusion (r_1831)
   H+ (s_0794) <-> H+ (s_0802)  (cytoplasm)

12. trehalose vacuolar transport (r_2080)
   trehalose (s_1520) <-> trehalose (s_1522)  (cytoplasm)

13. water diffusion (r_2099)
   H2O (s_0803) <-> H2O (s_0810)  (cytoplasm)

14. Vacuolar cation-chloride cotransporter 1 (Vacuolar homolog of CCC family protein 1) (r_4167)
   sodium (s_3775) + potassium (s_3776) + chloride (s_3777) <-> potassium (s_1373) + sodium (s_1437) + chloride (s_3778)  (cytoplasm)
   Genes: VHC1 [YBR235W]
   Note: added after new annotation (PR #142)

15. Probable metabolite transport protein YBR241C (r_4168)
   D-fructose (s_0553) <-> D-fructose (s_3779)  (cytoplasm)
   Genes: VVS1 [YBR241C]
   Note: added after new annotation (PR #142)

16. Probable metabolite transport protein YBR241C (r_4169)
   D-galactose (s_0558) <-> D-galactose (s_3780)  (cytoplasm)
   Genes: VVS1 [YBR241C]
   Note: added after new annotation (PR #142)

17. L-alanyl-L-glutamate transport in via proton symport (r_4399)
   H+ (s_0794) + Ala-Glu (s_4038) <-> H+ (s_0802) + Ala-Glu (s_4039)  (cytoplasm)

18. Ala-Thr transport via proton symport (r_4401)
   H+ (s_0794) + Ala-Thr (s_4041) <-> H+ (s_0802) + Ala-Thr (s_4042)  (cytoplasm)
   Note: added after the Biolog update (PR #149); Ala-Thr_N Source

19. Gly-Met transport via proton symport (r_4423)
   H+ (s_0794) + Gly-Met (s_4086) <-> H+ (s_0802) + Gly-Met (s_4087)  (cytoplasm)

20. Gly-Gln transport via proton symport (r_4425)
   H+ (s_0794) + Gly-Gln (s_4057) <-> H+ (s_0802) + Gly-Gln (s_4058)  (cytoplasm)

21. Ala-Gln transport via proton symport (r_4426)
   H+ (s_0794) + Ala-Gln (s_4035) <-> H+ (s_0802) + Ala-Gln (s_4036)  (cytoplasm)

22. Ala-His transport via proton symport (r_4430)
   H+ (s_0794) + Ala-His (s_4051) <-> H+ (s_0802) + Ala-His (s_4052)  (cytoplasm)

23. ala-L-asp-L transport via proton symport (r_4431)
   H+ (s_0794) + Ala-Asp (s_4120) <-> H+ (s_0802) + Ala-Asp (s_4121)  (cytoplasm)

24. Gly-Glu transport via proton symport (cytosol to vacuole) (r_4438)
   H+ (s_0794) + Gly-Glu (s_4060) <-> H+ (s_0802) + Gly-Glu (s_4061)  (cytoplasm)
   Note: added after the Biolog update (PR #149); Gly-Glu_N Source

25. L-methionine transport, vacuoluar (r_4440)
   L-methionine (s_1029) <-> L-methionine (s_3758)  (cytoplasm)
   Note: added after the Biolog update (PR #149); L-methionine_N Source

26. L-threonine transport, vacuoluar (r_4441)
   L-threonine (s_1045) <-> L-threonine (s_4043)  (cytoplasm)
   Note: added after the Biolog update (PR #149); L-threonine_N Source

27. Met-Ala transport via proton symport (cytosol to vacuole) (r_4449)
   H+ (s_0794) + Met-Ala (s_4144) <-> H+ (s_0802) + Met-Ala (s_3757)  (cytoplasm)
   Note: added after the Biolog update (PR #149); Met-Ala_N Source

28. Ala-Leu transport via proton symport (cytosol to vacuole) (r_4472)
   H+ (s_0794) + Ala-Leu (s_4169) <-> H+ (s_0802) + Ala-Leu (s_3840)  (cytoplasm)
   Note: added after the Biolog update (PR #149); Ala-Leu_N Source

29. L-alanylglycine transport via proton antiport (r_4474)
   H+ (s_0794) + Ala-Gly (s_4171) <-> H+ (s_0802) + Ala-Gly (s_3838)  (cytoplasm)

30. Gly-Asn transport via proton symport (r_4479)
   H+ (s_0794) + Gly-Asn (s_4054) <-> H+ (s_0802) + Gly-Asn (s_4055)  (cytoplasm)
   Note: added after the Biolog update (PR #149); Gly-Asn_N Source

31. L-alanine transport in via proton symport (r_4482)
   H+ (s_0794) + L-alanine (s_0955) <-> H+ (s_0802) + L-alanine (s_3759)  (cytoplasm)

32. Glycine transport (vacuole) (r_4483)
   H+ (s_0794) + L-glycine (s_1003) <-> H+ (s_0802) + L-glycine (s_3839)  (cytoplasm)

33. ATP transport (r_4619)
   ATP (s_0434) + ADP (s_3883) <-> ADP (s_0394) + ATP (s_3881)  (cytoplasm)

34. D-mannose 6-phosphate transport (r_4620)
   D-mannose 6-phosphate (s_0574) <-> D-mannose 6-phosphate (s_3898)  (cytoplasm)

35. polyphosphate transport, v-c (r_4744)
   H+ (s_0802) + polyphosphate (s_4290) <-> H+ (s_0794) + polyphosphate (s_4018)  (cytoplasm)
   Note: Volatile esters and polyphosphate curation (PR #337)

Genes: YBT1, YCF1, BPT1, YPQ1, VBA2, VBA3, VBA1, ATG22, VVS1, VHC1